EMBL GEMs Clostridium disporicum 2789STDY5834856: Glutamate metabolism
Organism: Clostridium disporicum 2789STDY5834856
3 reactions and 4 genes.
The model file names no subsystems; reactions are grouped by the subsystem or pathway that their identifiers have in BiGG, VMH, KEGG or MetaCyc, so a group may be only a fragment of its pathway.

1. Glutamine synthetase (GLNS), EC 6.3.1.2
   ATP + L-Glutamate + Ammonium => ADP + L-Glutamine + H+ + Phosphate  (cytosol)
   Genes: WP_055263711.1 or WP_084758976.1

2. Glutaminase (GLUN), EC 6.3.5.5
   L-Glutamine + H2O => L-Glutamate + Ammonium  (cytosol)
   Genes: WP_055264775.1

3. Glutamate dehydrogenase (NADP) (GLUDy), EC 1.4.1.4
   L-Glutamate + H2O + NADP+ <=> 2-Oxoglutarate + H+ + NADPH + Ammonium  (cytosol)
   Genes: WP_055264077.1